A KEGG organism pathway
Organism: Halobacterium salinarum R1 (Prokaryotes > Archaea > Methanobacteriota > Halobacterium)
Projected from a reference pathway through KEGG orthologs, so not all of it need apply to this organism.

## Reactions
- D-Glutamine => D-Glutamate. D-Glutamine + H2O <=> D-Glutamate + Ammonia (R01579, EC 3.5.1.2). Catalysed by phosphoribosylformylglycinamidine synthase subunit PurQ / glutaminase: purQ (OE_3731R).
- D-Glutamate => N-Acetyl-D-glutamate. D-Glutamate + Acetyl-CoA <=> N-Acetyl-D-glutamate + CoA (R13096, EC 2.3.1.-). Catalysed by D-glutamate N-acetyltransferase: OE_3585R.
- N-Acetyl-D-glutamate <=> N-Acetyl-L-glutamate (R13097, EC 5.1.1.25). Catalysed by L-Ala-D/L-Glu epimerase / N-acetyl-D-glutamate racemase: OE_3584R.

This pathway is D-Amino acid metabolism - Halobacterium salinarum R1.
KEGG pathway hsl00470
Class: Metabolism > Metabolism of other amino acids
